One subsystem of AGORA2 Streptococcus mutans G123, a genome-scale metabolic model of Streptococcus mutans G123, version 2.01: 6 reactions and 10 genes.

1. D-Glyceraldehyde 3-phosphate phosphatase
   L-arginine + Glyceraldehyde 3-phosphate <=> H+ + L-N2-(2-Carboxyethyl)arginine + phosphate  (cytosol)
   Genes: SMU61_RS05235 or WP_002266964.1 or murA [WP_002262937.1] or SMU61_RS05450

2. Carboxylic Acid Dissociation, EC 4.2.1.1
   CO2 + H2O <=> H+ + Bicarbonate  (cytosol)
   Genes: (SMU61_RS03730 or SMU61_RS02015) or (WP_002278112.1 or WP_002262519.1)
   MetaNetX MNXR2856

3. alcohol:NAD+ oxidoreductase
   2-Hydroxymethylnaphthalene + NAD+ <=> 2-Naphthaldehyde + H+ + NADH  (cytosol)
   Genes: SMU61_RS01280 or SMU61_RS00875

4. alcohol:NAD+ oxidoreductase
   1-Hydroxymethylnaphthalene + NAD+ <=> 1-Naphthaldehyde + H+ + NADH  (cytosol)
   Genes: SMU61_RS00875 or SMU61_RS01280

5. primary_alcohol:NAD+ oxidoreductase
   Primary alcohol + NAD+ <=> Aldehyde + H+ + NADH  (cytosol)
   Genes: SMU61_RS01280 or SMU61_RS00875

6. Secondary_alcohol:NAD+ oxidoreductase
   Secondary alcohol + NAD+ <=> H+ + Ketone + NADH  (cytosol)
   Genes: SMU61_RS00875 or SMU61_RS01280

Genes: SMU61_RS05235, WP_002266964.1, murA, SMU61_RS05450, SMU61_RS03730, SMU61_RS02015, WP_002278112.1, WP_002262519.1, SMU61_RS01280, SMU61_RS00875

Subsystem: Miscellaneous